Diacylglycerol kinase kappa (gene DGKK, UniProt Q5KSL6, HMDBP07285); also called 142 kDa diacylglycerol kinase, DAG kinase kappa, DGK-kappa, Diglyceride kinase kappa (part 12 of 13)

Organism: Homo sapiens

Associated metabolites
PA(8:0/i-15:0); PA(8:0/i-16:0); PA(8:0/i-17:0); PA(8:0/i-18:0); PA(8:0/i-19:0); PA(8:0/i-20:0); PA(8:0/i-21:0); PA(8:0/i-22:0); PA(8:0/i-24:0); PA(8:0/LTE4); PA(8:0/PGD1); PA(8:0/PGD2); PA(8:0/PGE1); PA(8:0/PGE2); PA(8:0/PGF1alpha); PA(8:0/PGF2alpha); PA(8:0/PGJ2); PA(8:0/TXB2); PA(a-13:0/18:1(12Z)-2OH(9,10)); PA(a-13:0/18:1(12Z)-O(9S,10R)); PA(a-13:0/18:1(9Z)-O(12,13)); PA(a-13:0/18:2(10E,12Z)+=O(9)); PA(a-13:0/18:2(9Z,11E)+=O(13)); PA(a-13:0/18:2(9Z,11Z)); PA(a-13:0/18:3(10,12,15)-OH(9)); PA(a-13:0/18:3(9,11,15)-OH(13)); PA(a-13:0/20:3(5Z,11Z,14Z)-O(8,9)); PA(a-13:0/20:3(5Z,8Z,11Z)-O(14R,15S)); PA(a-13:0/20:3(5Z,8Z,14Z)-O(11S,12R)); PA(a-13:0/20:3(6,8,11)-OH(5)); PA(a-13:0/20:3(8Z,11Z,14Z)-2OH(5,6)); PA(a-13:0/20:3(8Z,11Z,14Z)-O(5,6)); PA(a-13:0/20:4(5E,8Z,12Z,14Z)-OH(11R)); PA(a-13:0/20:4(5Z,7E,11Z,14Z)-OH(9)); PA(a-13:0/20:4(5Z,8Z,10E,14Z)-OH(12S)); PA(a-13:0/20:4(5Z,8Z,11Z,13E)+=O(15)); PA(a-13:0/20:4(5Z,8Z,11Z,13E)-OH(15S)); PA(a-13:0/20:4(5Z,8Z,11Z,14Z)-OH(16R)); PA(a-13:0/20:4(5Z,8Z,11Z,14Z)-OH(17)); PA(a-13:0/20:4(5Z,8Z,11Z,14Z)-OH(18R)); PA(a-13:0/20:4(5Z,8Z,11Z,14Z)-OH(19S)); PA(a-13:0/20:4(5Z,8Z,11Z,14Z)-OH(20)); PA(a-13:0/20:4(6E,8Z,11Z,13E)-2OH(5S,15S)); PA(a-13:0/20:4(6E,8Z,11Z,14Z)+=O(5)); PA(a-13:0/20:4(6E,8Z,11Z,14Z)-OH(5S)); PA(a-13:0/20:4(6Z,8E,10E,14Z)-2OH(5S,12R)); PA(a-13:0/20:4(7E,9E,11Z,13E)-3OH(5S,6R,15S)); PA(a-13:0/20:4(8Z,11Z,14Z,17Z)-2OH(5S,6R)); PA(a-13:0/20:5(5Z,8Z,10E,14Z,17Z)-OH(12)); PA(a-13:0/20:5(5Z,8Z,11Z,14Z,16E)-OH(18)); PA(a-13:0/20:5(5Z,8Z,11Z,14Z,16E)-OH(18R)); PA(a-13:0/20:5(6E,8Z,11Z,14Z,17Z)-OH(5)); PA(a-13:0/20:5(7Z,9Z,11E,13E,17Z)-3OH(5,6,15)); PA(a-13:0/22:5(4Z,7Z,10Z,13Z,19Z)-O(16,17)); PA(a-13:0/22:6(4Z,7Z,10Z,12E,16Z,19Z)-OH(14)); PA(a-13:0/22:6(4Z,7Z,10Z,13E,15E,19Z)-OH(17)); PA(a-13:0/22:6(4Z,7Z,11E,13Z,15E,19Z)-2OH(10S,17)); PA(a-13:0/22:6(4Z,8Z,10Z,13Z,16Z,19Z)-OH(7)); PA(a-13:0/22:6(5Z,7Z,10Z,13Z,16Z,19Z)-OH(4)); PA(a-13:0/22:6(5Z,8E,10Z,13Z,15E,19Z)-2OH(7S, 17S)); PA(a-13:0/5-iso PGF2VI); PA(a-13:0/6 keto-PGF1alpha); PA(a-13:0/a-13:0); PA(a-13:0/a-15:0); PA(a-13:0/a-17:0); PA(a-13:0/a-21:0); PA(a-13:0/a-25:0); PA(a-13:0/i-12:0); PA(a-13:0/i-13:0); PA(a-13:0/i-14:0); PA(a-13:0/i-15:0); PA(a-13:0/i-16:0); PA(a-13:0/i-17:0); PA(a-13:0/i-18:0); PA(a-13:0/i-19:0); PA(a-13:0/i-20:0); PA(a-13:0/i-21:0); PA(a-13:0/i-22:0); PA(a-13:0/i-24:0); PA(a-13:0/LTE4); PA(a-13:0/PGD1); PA(a-13:0/PGD2); PA(a-13:0/PGE1); PA(a-13:0/PGE2); PA(a-13:0/PGF1alpha); PA(a-13:0/PGF2alpha); PA(a-13:0/PGJ2); PA(a-13:0/TXB2); PA(a-15:0/18:1(12Z)-2OH(9,10)); PA(a-15:0/18:1(12Z)-O(9S,10R)); PA(a-15:0/18:1(9Z)-O(12,13)); PA(a-15:0/18:2(10E,12Z)+=O(9)); PA(a-15:0/18:2(9Z,11E)+=O(13)); PA(a-15:0/18:3(10,12,15)-OH(9)); PA(a-15:0/18:3(9,11,15)-OH(13)); PA(a-15:0/20:3(5Z,11Z,14Z)-O(8,9)); PA(a-15:0/20:3(5Z,8Z,11Z)-O(14R,15S)); PA(a-15:0/20:3(5Z,8Z,14Z)-O(11S,12R)); PA(a-15:0/20:3(6,8,11)-OH(5)); PA(a-15:0/20:3(8Z,11Z,14Z)-2OH(5,6)); PA(a-15:0/20:3(8Z,11Z,14Z)-O(5,6)); PA(a-15:0/20:4(5E,8Z,12Z,14Z)-OH(11R)); PA(a-15:0/20:4(5Z,7E,11Z,14Z)-OH(9)); PA(a-15:0/20:4(5Z,8Z,10E,14Z)-OH(12S)); PA(a-15:0/20:4(5Z,8Z,11Z,13E)+=O(15)); PA(a-15:0/20:4(5Z,8Z,11Z,13E)-OH(15S)); PA(a-15:0/20:4(5Z,8Z,11Z,14Z)-OH(16R)); PA(a-15:0/20:4(5Z,8Z,11Z,14Z)-OH(17)); PA(a-15:0/20:4(5Z,8Z,11Z,14Z)-OH(18R)); PA(a-15:0/20:4(5Z,8Z,11Z,14Z)-OH(19S)); PA(a-15:0/20:4(5Z,8Z,11Z,14Z)-OH(20)); PA(a-15:0/20:4(6E,8Z,11Z,13E)-2OH(5S,15S)); PA(a-15:0/20:4(6E,8Z,11Z,14Z)+=O(5)); PA(a-15:0/20:4(6E,8Z,11Z,14Z)-OH(5S)); PA(a-15:0/20:4(6Z,8E,10E,14Z)-2OH(5S,12R)); PA(a-15:0/20:4(7E,9E,11Z,13E)-3OH(5S,6R,15S)); PA(a-15:0/20:4(8Z,11Z,14Z,17Z)-2OH(5S,6R)); PA(a-15:0/20:5(5Z,8Z,10E,14Z,17Z)-OH(12)); PA(a-15:0/20:5(5Z,8Z,11Z,14Z,16E)-OH(18)); PA(a-15:0/20:5(5Z,8Z,11Z,14Z,16E)-OH(18R)); PA(a-15:0/20:5(6E,8Z,11Z,14Z,17Z)-OH(5)); PA(a-15:0/20:5(7Z,9Z,11E,13E,17Z)-3OH(5,6,15)); PA(a-15:0/22:5(4Z,7Z,10Z,13Z,19Z)-O(16,17)); PA(a-15:0/22:6(4Z,7Z,10Z,12E,16Z,19Z)-OH(14)); PA(a-15:0/22:6(4Z,7Z,10Z,13E,15E,19Z)-OH(17)); PA(a-15:0/22:6(4Z,7Z,11E,13Z,15E,19Z)-2OH(10S,17)); PA(a-15:0/22:6(4Z,8Z,10Z,13Z,16Z,19Z)-OH(7)); PA(a-15:0/22:6(5Z,7Z,10Z,13Z,16Z,19Z)-OH(4)); PA(a-15:0/22:6(5Z,8E,10Z,13Z,15E,19Z)-2OH(7S, 17S)); PA(a-15:0/5-iso PGF2VI); PA(a-15:0/6 keto-PGF1alpha); PA(a-15:0/LTE4); PA(a-15:0/PGD1); PA(a-15:0/PGD2); PA(a-15:0/PGE1); PA(a-15:0/PGE2); PA(a-15:0/PGF1alpha); PA(a-15:0/PGF2alpha); PA(a-15:0/PGJ2); PA(a-15:0/TXB2); PA(a-17:0/18:1(12Z)-2OH(9,10)); PA(a-17:0/18:1(12Z)-O(9S,10R)); PA(a-17:0/18:1(9Z)-O(12,13)); PA(a-17:0/18:2(10E,12Z)+=O(9)); PA(a-17:0/18:2(9Z,11E)+=O(13)); PA(a-17:0/18:3(10,12,15)-OH(9)); PA(a-17:0/18:3(9,11,15)-OH(13)); PA(a-17:0/20:3(5Z,11Z,14Z)-O(8,9)); PA(a-17:0/20:3(5Z,8Z,11Z)-O(14R,15S)); PA(a-17:0/20:3(5Z,8Z,14Z)-O(11S,12R)); PA(a-17:0/20:3(6,8,11)-OH(5)); PA(a-17:0/20:3(8Z,11Z,14Z)-2OH(5,6)); PA(a-17:0/20:3(8Z,11Z,14Z)-O(5,6)); PA(a-17:0/20:4(5E,8Z,12Z,14Z)-OH(11R)); PA(a-17:0/20:4(5Z,7E,11Z,14Z)-OH(9)); PA(a-17:0/20:4(5Z,8Z,10E,14Z)-OH(12S)); PA(a-17:0/20:4(5Z,8Z,11Z,13E)+=O(15)); PA(a-17:0/20:4(5Z,8Z,11Z,13E)-OH(15S)); PA(a-17:0/20:4(5Z,8Z,11Z,14Z)-OH(16R)); PA(a-17:0/20:4(5Z,8Z,11Z,14Z)-OH(17)); PA(a-17:0/20:4(5Z,8Z,11Z,14Z)-OH(18R)); PA(a-17:0/20:4(5Z,8Z,11Z,14Z)-OH(19S)); PA(a-17:0/20:4(5Z,8Z,11Z,14Z)-OH(20)); PA(a-17:0/20:4(6E,8Z,11Z,13E)-2OH(5S,15S)); PA(a-17:0/20:4(6E,8Z,11Z,14Z)+=O(5)); PA(a-17:0/20:4(6E,8Z,11Z,14Z)-OH(5S)); PA(a-17:0/20:4(6Z,8E,10E,14Z)-2OH(5S,12R)); PA(a-17:0/20:4(7E,9E,11Z,13E)-3OH(5S,6R,15S)); PA(a-17:0/20:4(8Z,11Z,14Z,17Z)-2OH(5S,6R)); PA(a-17:0/20:5(5Z,8Z,10E,14Z,17Z)-OH(12)); PA(a-17:0/20:5(5Z,8Z,11Z,14Z,16E)-OH(18)); PA(a-17:0/20:5(5Z,8Z,11Z,14Z,16E)-OH(18R)); PA(a-17:0/20:5(6E,8Z,11Z,14Z,17Z)-OH(5)); PA(a-17:0/20:5(7Z,9Z,11E,13E,17Z)-3OH(5,6,15)); PA(a-17:0/22:5(4Z,7Z,10Z,13Z,19Z)-O(16,17)); PA(a-17:0/22:6(4Z,7Z,10Z,12E,16Z,19Z)-OH(14)); PA(a-17:0/22:6(4Z,7Z,10Z,13E,15E,19Z)-OH(17)); PA(a-17:0/22:6(4Z,7Z,11E,13Z,15E,19Z)-2OH(10S,17)); PA(a-17:0/22:6(4Z,8Z,10Z,13Z,16Z,19Z)-OH(7)); PA(a-17:0/22:6(5Z,7Z,10Z,13Z,16Z,19Z)-OH(4)); PA(a-17:0/22:6(5Z,8E,10Z,13Z,15E,19Z)-2OH(7S, 17S)); PA(a-17:0/5-iso PGF2VI); PA(a-17:0/6 keto-PGF1alpha); PA(a-17:0/LTE4); PA(a-17:0/PGD1); PA(a-17:0/PGD2); PA(a-17:0/PGE1); PA(a-17:0/PGE2); PA(a-17:0/PGF1alpha); PA(a-17:0/PGF2alpha); PA(a-17:0/PGJ2); PA(a-17:0/TXB2); PA(a-21:0/10:0); PA(a-21:0/12:0); PA(a-21:0/13:0); PA(a-21:0/14:0); PA(a-21:0/15:0); PA(a-21:0/16:0); PA(a-21:0/17:0); PA(a-21:0/18:0); PA(a-21:0/18:1(12Z)-2OH(9,10)); PA(a-21:0/18:1(12Z)-O(9S,10R)); PA(a-21:0/18:1(9Z)-O(12,13)); PA(a-21:0/18:2(10E,12Z)+=O(9)); PA(a-21:0/18:2(9Z,11E)+=O(13)); PA(a-21:0/18:3(10,12,15)-OH(9)); PA(a-21:0/18:3(9,11,15)-OH(13)); PA(a-21:0/19:0); PA(a-21:0/20:0); PA(a-21:0/20:3(5Z,11Z,14Z)-O(8,9)); PA(a-21:0/20:3(5Z,8Z,11Z)-O(14R,15S)); PA(a-21:0/20:3(5Z,8Z,14Z)-O(11S,12R)); PA(a-21:0/20:3(6,8,11)-OH(5)); PA(a-21:0/20:3(8Z,11Z,14Z)-2OH(5,6)); PA(a-21:0/20:3(8Z,11Z,14Z)-O(5,6)); PA(a-21:0/20:4(5E,8Z,12Z,14Z)-OH(11R)); PA(a-21:0/20:4(5Z,7E,11Z,14Z)-OH(9)); PA(a-21:0/20:4(5Z,8Z,10E,14Z)-OH(12S)); PA(a-21:0/20:4(5Z,8Z,11Z,13E)+=O(15)); PA(a-21:0/20:4(5Z,8Z,11Z,13E)-OH(15S)); PA(a-21:0/20:4(5Z,8Z,11Z,14Z)-OH(16R)); PA(a-21:0/20:4(5Z,8Z,11Z,14Z)-OH(17)); PA(a-21:0/20:4(5Z,8Z,11Z,14Z)-OH(18R)); PA(a-21:0/20:4(5Z,8Z,11Z,14Z)-OH(19S)); PA(a-21:0/20:4(5Z,8Z,11Z,14Z)-OH(20)); PA(a-21:0/20:4(6E,8Z,11Z,13E)-2OH(5S,15S)); PA(a-21:0/20:4(6E,8Z,11Z,14Z)+=O(5)); PA(a-21:0/20:4(6E,8Z,11Z,14Z)-OH(5S)); PA(a-21:0/20:4(6Z,8E,10E,14Z)-2OH(5S,12R)); PA(a-21:0/20:4(7E,9E,11Z,13E)-3OH(5S,6R,15S)); PA(a-21:0/20:4(8Z,11Z,14Z,17Z)-2OH(5S,6R)); PA(a-21:0/20:5(5Z,8Z,10E,14Z,17Z)-OH(12)); PA(a-21:0/20:5(5Z,8Z,11Z,14Z,16E)-OH(18)); PA(a-21:0/20:5(5Z,8Z,11Z,14Z,16E)-OH(18R)); PA(a-21:0/20:5(6E,8Z,11Z,14Z,17Z)-OH(5)); PA(a-21:0/20:5(7Z,9Z,11E,13E,17Z)-3OH(5,6,15)); PA(a-21:0/21:0); PA(a-21:0/22:0); PA(a-21:0/22:5(4Z,7Z,10Z,13Z,19Z)-O(16,17)); PA(a-21:0/22:6(4Z,7Z,10Z,12E,16Z,19Z)-OH(14)); PA(a-21:0/22:6(4Z,7Z,10Z,13E,15E,19Z)-OH(17)); PA(a-21:0/22:6(4Z,7Z,11E,13Z,15E,19Z)-2OH(10S,17)); PA(a-21:0/22:6(4Z,8Z,10Z,13Z,16Z,19Z)-OH(7)); PA(a-21:0/22:6(5Z,7Z,10Z,13Z,16Z,19Z)-OH(4)); PA(a-21:0/22:6(5Z,8E,10Z,13Z,15E,19Z)-2OH(7S, 17S)); PA(a-21:0/5-iso PGF2VI); PA(a-21:0/6 keto-PGF1alpha); PA(a-21:0/8:0); PA(a-21:0/a-13:0); PA(a-21:0/a-15:0); PA(a-21:0/a-17:0); PA(a-21:0/a-21:0); PA(a-21:0/a-25:0); PA(a-21:0/i-12:0); PA(a-21:0/i-13:0); PA(a-21:0/i-14:0); PA(a-21:0/i-15:0); PA(a-21:0/i-16:0); PA(a-21:0/i-17:0); PA(a-21:0/i-18:0); PA(a-21:0/i-19:0); PA(a-21:0/i-20:0); PA(a-21:0/i-21:0); PA(a-21:0/i-22:0); PA(a-21:0/i-24:0); PA(a-21:0/LTE4); PA(a-21:0/PGD1); PA(a-21:0/PGD2); PA(a-21:0/PGE1); PA(a-21:0/PGE2); PA(a-21:0/PGF1alpha); PA(a-21:0/PGF2alpha); PA(a-21:0/PGJ2); PA(a-21:0/TXB2); PA(a-25:0/10:0); PA(a-25:0/12:0); PA(a-25:0/13:0); PA(a-25:0/14:0); PA(a-25:0/15:0); PA(a-25:0/16:0); PA(a-25:0/17:0); PA(a-25:0/18:0); PA(a-25:0/18:1(12Z)-2OH(9,10)); PA(a-25:0/18:1(12Z)-O(9S,10R)); PA(a-25:0/18:1(9Z)-O(12,13)); PA(a-25:0/18:2(10E,12Z)+=O(9)); PA(a-25:0/18:2(9Z,11E)+=O(13)); PA(a-25:0/18:3(10,12,15)-OH(9)); PA(a-25:0/18:3(9,11,15)-OH(13)); PA(a-25:0/19:0); PA(a-25:0/20:0); PA(a-25:0/20:3(5Z,11Z,14Z)-O(8,9)); PA(a-25:0/20:3(5Z,8Z,11Z)-O(14R,15S)); PA(a-25:0/20:3(5Z,8Z,14Z)-O(11S,12R)); PA(a-25:0/20:3(6,8,11)-OH(5)); PA(a-25:0/20:3(8Z,11Z,14Z)-2OH(5,6)); PA(a-25:0/20:3(8Z,11Z,14Z)-O(5,6)); PA(a-25:0/20:4(5E,8Z,12Z,14Z)-OH(11R)); PA(a-25:0/20:4(5Z,7E,11Z,14Z)-OH(9)); PA(a-25:0/20:4(5Z,8Z,10E,14Z)-OH(12S)); PA(a-25:0/20:4(5Z,8Z,11Z,13E)+=O(15)); PA(a-25:0/20:4(5Z,8Z,11Z,13E)-OH(15S)); PA(a-25:0/20:4(5Z,8Z,11Z,14Z)-OH(16R)); PA(a-25:0/20:4(5Z,8Z,11Z,14Z)-OH(17)); PA(a-25:0/20:4(5Z,8Z,11Z,14Z)-OH(18R)); PA(a-25:0/20:4(5Z,8Z,11Z,14Z)-OH(19S)); PA(a-25:0/20:4(5Z,8Z,11Z,14Z)-OH(20)); PA(a-25:0/20:4(6E,8Z,11Z,13E)-2OH(5S,15S)); PA(a-25:0/20:4(6E,8Z,11Z,14Z)+=O(5)); PA(a-25:0/20:4(6E,8Z,11Z,14Z)-OH(5S)); PA(a-25:0/20:4(6Z,8E,10E,14Z)-2OH(5S,12R)); PA(a-25:0/20:4(7E,9E,11Z,13E)-3OH(5S,6R,15S)); PA(a-25:0/20:4(8Z,11Z,14Z,17Z)-2OH(5S,6R)); PA(a-25:0/20:5(5Z,8Z,10E,14Z,17Z)-OH(12)); PA(a-25:0/20:5(5Z,8Z,11Z,14Z,16E)-OH(18)); PA(a-25:0/20:5(5Z,8Z,11Z,14Z,16E)-OH(18R)); PA(a-25:0/20:5(6E,8Z,11Z,14Z,17Z)-OH(5)); PA(a-25:0/20:5(7Z,9Z,11E,13E,17Z)-3OH(5,6,15)); PA(a-25:0/21:0); PA(a-25:0/22:0); PA(a-25:0/22:5(4Z,7Z,10Z,13Z,19Z)-O(16,17)); PA(a-25:0/22:6(4Z,7Z,10Z,12E,16Z,19Z)-OH(14)); PA(a-25:0/22:6(4Z,7Z,10Z,13E,15E,19Z)-OH(17)); PA(a-25:0/22:6(4Z,7Z,11E,13Z,15E,19Z)-2OH(10S,17)); PA(a-25:0/22:6(4Z,8Z,10Z,13Z,16Z,19Z)-OH(7)); PA(a-25:0/22:6(5Z,7Z,10Z,13Z,16Z,19Z)-OH(4)); PA(a-25:0/22:6(5Z,8E,10Z,13Z,15E,19Z)-2OH(7S, 17S)); PA(a-25:0/5-iso PGF2VI); PA(a-25:0/6 keto-PGF1alpha); PA(a-25:0/8:0); PA(a-25:0/a-13:0); PA(a-25:0/a-15:0); PA(a-25:0/a-17:0); PA(a-25:0/a-21:0); PA(a-25:0/a-25:0); PA(a-25:0/i-12:0); PA(a-25:0/i-13:0); PA(a-25:0/i-14:0); PA(a-25:0/i-15:0); PA(a-25:0/i-16:0); PA(a-25:0/i-17:0); PA(a-25:0/i-18:0); PA(a-25:0/i-19:0); PA(a-25:0/i-20:0); PA(a-25:0/i-21:0); PA(a-25:0/i-22:0); PA(a-25:0/i-24:0); PA(a-25:0/LTE4); PA(a-25:0/PGD1); PA(a-25:0/PGD2); PA(a-25:0/PGE1); PA(a-25:0/PGE2); PA(a-25:0/PGF1alpha); PA(a-25:0/PGF2alpha); PA(a-25:0/PGJ2); PA(a-25:0/TXB2); PA(i-12:0/18:1(12Z)-2OH(9,10)); PA(i-12:0/18:1(12Z)-O(9S,10R)); PA(i-12:0/18:1(9Z)-O(12,13)); PA(i-12:0/18:2(10E,12Z)+=O(9)); PA(i-12:0/18:2(9Z,11E)+=O(13)); PA(i-12:0/18:2(9Z,11Z)); PA(i-12:0/18:3(10,12,15)-OH(9)); PA(i-12:0/18:3(9,11,15)-OH(13)); PA(i-12:0/20:3(5Z,11Z,14Z)-O(8,9)); PA(i-12:0/20:3(5Z,8Z,11Z)-O(14R,15S)); PA(i-12:0/20:3(5Z,8Z,14Z)-O(11S,12R)); PA(i-12:0/20:3(6,8,11)-OH(5)); PA(i-12:0/20:3(8Z,11Z,14Z)-2OH(5,6)); PA(i-12:0/20:3(8Z,11Z,14Z)-O(5,6)); PA(i-12:0/20:4(5E,8Z,12Z,14Z)-OH(11R)); PA(i-12:0/20:4(5Z,7E,11Z,14Z)-OH(9)); PA(i-12:0/20:4(5Z,8Z,10E,14Z)-OH(12S)); PA(i-12:0/20:4(5Z,8Z,11Z,13E)+=O(15)); PA(i-12:0/20:4(5Z,8Z,11Z,13E)-OH(15S)); PA(i-12:0/20:4(5Z,8Z,11Z,14Z)-OH(16R)); PA(i-12:0/20:4(5Z,8Z,11Z,14Z)-OH(17)); PA(i-12:0/20:4(5Z,8Z,11Z,14Z)-OH(18R)); PA(i-12:0/20:4(5Z,8Z,11Z,14Z)-OH(19S)); PA(i-12:0/20:4(5Z,8Z,11Z,14Z)-OH(20)); PA(i-12:0/20:4(6E,8Z,11Z,13E)-2OH(5S,15S)); PA(i-12:0/20:4(6E,8Z,11Z,14Z)+=O(5)); PA(i-12:0/20:4(6E,8Z,11Z,14Z)-OH(5S)); PA(i-12:0/20:4(6Z,8E,10E,14Z)-2OH(5S,12R)); PA(i-12:0/20:4(7E,9E,11Z,13E)-3OH(5S,6R,15S)); PA(i-12:0/20:4(8Z,11Z,14Z,17Z)-2OH(5S,6R)); PA(i-12:0/20:5(5Z,8Z,10E,14Z,17Z)-OH(12)); PA(i-12:0/20:5(5Z,8Z,11Z,14Z,16E)-OH(18)); PA(i-12:0/20:5(5Z,8Z,11Z,14Z,16E)-OH(18R)); PA(i-12:0/20:5(6E,8Z,11Z,14Z,17Z)-OH(5)); PA(i-12:0/20:5(7Z,9Z,11E,13E,17Z)-3OH(5,6,15)); PA(i-12:0/22:5(4Z,7Z,10Z,13Z,19Z)-O(16,17)); PA(i-12:0/22:6(4Z,7Z,10Z,12E,16Z,19Z)-OH(14)); PA(i-12:0/22:6(4Z,7Z,10Z,13E,15E,19Z)-OH(17)); PA(i-12:0/22:6(4Z,7Z,11E,13Z,15E,19Z)-2OH(10S,17)); PA(i-12:0/22:6(4Z,8Z,10Z,13Z,16Z,19Z)-OH(7)); PA(i-12:0/22:6(5Z,7Z,10Z,13Z,16Z,19Z)-OH(4)); PA(i-12:0/22:6(5Z,8E,10Z,13Z,15E,19Z)-2OH(7S, 17S)); PA(i-12:0/5-iso PGF2VI); PA(i-12:0/6 keto-PGF1alpha); PA(i-12:0/a-13:0); PA(i-12:0/a-15:0); PA(i-12:0/a-17:0); PA(i-12:0/a-21:0); PA(i-12:0/a-25:0); PA(i-12:0/i-12:0); PA(i-12:0/i-13:0); PA(i-12:0/i-14:0); PA(i-12:0/i-15:0); PA(i-12:0/i-16:0); PA(i-12:0/i-17:0); PA(i-12:0/i-18:0); PA(i-12:0/i-19:0); PA(i-12:0/i-20:0); PA(i-12:0/i-21:0); PA(i-12:0/i-22:0); PA(i-12:0/i-24:0); PA(i-12:0/LTE4); PA(i-12:0/PGD1); PA(i-12:0/PGD2); PA(i-12:0/PGE1); PA(i-12:0/PGE2); PA(i-12:0/PGF1alpha); PA(i-12:0/PGF2alpha); PA(i-12:0/PGJ2); PA(i-12:0/TXB2); PA(i-13:0/18:1(12Z)-2OH(9,10)); PA(i-13:0/18:1(12Z)-O(9S,10R)); PA(i-13:0/18:1(9Z)-O(12,13)); PA(i-13:0/18:2(10E,12Z)+=O(9)); PA(i-13:0/18:2(9Z,11E)+=O(13)); PA(i-13:0/18:2(9Z,11Z)); PA(i-13:0/18:3(10,12,15)-OH(9)); PA(i-13:0/18:3(9,11,15)-OH(13)); PA(i-13:0/20:3(5Z,11Z,14Z)-O(8,9)); PA(i-13:0/20:3(5Z,8Z,11Z)-O(14R,15S)); PA(i-13:0/20:3(5Z,8Z,14Z)-O(11S,12R)); PA(i-13:0/20:3(6,8,11)-OH(5)); PA(i-13:0/20:3(8Z,11Z,14Z)-2OH(5,6)); PA(i-13:0/20:3(8Z,11Z,14Z)-O(5,6)); PA(i-13:0/20:4(5E,8Z,12Z,14Z)-OH(11R)); PA(i-13:0/20:4(5Z,7E,11Z,14Z)-OH(9)); PA(i-13:0/20:4(5Z,8Z,10E,14Z)-OH(12S)); PA(i-13:0/20:4(5Z,8Z,11Z,13E)+=O(15)); PA(i-13:0/20:4(5Z,8Z,11Z,13E)-OH(15S)); PA(i-13:0/20:4(5Z,8Z,11Z,14Z)-OH(16R)); PA(i-13:0/20:4(5Z,8Z,11Z,14Z)-OH(17)); PA(i-13:0/20:4(5Z,8Z,11Z,14Z)-OH(18R)); PA(i-13:0/20:4(5Z,8Z,11Z,14Z)-OH(19S)); PA(i-13:0/20:4(5Z,8Z,11Z,14Z)-OH(20)); PA(i-13:0/20:4(6E,8Z,11Z,13E)-2OH(5S,15S)); PA(i-13:0/20:4(6E,8Z,11Z,14Z)+=O(5)); PA(i-13:0/20:4(6E,8Z,11Z,14Z)-OH(5S)); PA(i-13:0/20:4(6Z,8E,10E,14Z)-2OH(5S,12R)); PA(i-13:0/20:4(7E,9E,11Z,13E)-3OH(5S,6R,15S)); PA(i-13:0/20:4(8Z,11Z,14Z,17Z)-2OH(5S,6R)); PA(i-13:0/20:5(7Z,9Z,11E,13E,17Z)-3OH(5,6,15)); PA(i-13:0/22:5(4Z,7Z,10Z,13Z,19Z)-O(16,17)); PA(i-13:0/22:6(4Z,7Z,10Z,12E,16Z,19Z)-OH(14)); PA(i-13:0/22:6(4Z,7Z,10Z,13E,15E,19Z)-OH(17)); PA(i-13:0/22:6(4Z,7Z,11E,13Z,15E,19Z)-2OH(10S,17)); PA(i-13:0/22:6(4Z,8Z,10Z,13Z,16Z,19Z)-OH(7)); PA(i-13:0/22:6(5Z,7Z,10Z,13Z,16Z,19Z)-OH(4)); PA(i-13:0/22:6(5Z,8E,10Z,13Z,15E,19Z)-2OH(7S, 17S)); PA(i-13:0/5-iso PGF2VI); PA(i-13:0/6 keto-PGF1alpha); PA(i-13:0/a-13:0); PA(i-13:0/a-15:0); PA(i-13:0/a-17:0); PA(i-13:0/a-21:0); PA(i-13:0/a-25:0); PA(i-13:0/i-12:0); PA(i-13:0/i-13:0); PA(i-13:0/i-14:0); PA(i-13:0/i-15:0); PA(i-13:0/i-16:0); PA(i-13:0/i-17:0); PA(i-13:0/i-18:0); PA(i-13:0/i-19:0); PA(i-13:0/i-20:0); PA(i-13:0/i-21:0); PA(i-13:0/i-22:0); PA(i-13:0/i-24:0); PA(i-13:0/LTE4); PA(i-13:0/PGD1); PA(i-13:0/PGD2); PA(i-13:0/PGE1); PA(i-13:0/PGE2); PA(i-13:0/PGF1alpha); PA(i-13:0/PGF2alpha); PA(i-13:0/PGJ2); PA(i-13:0/TXB2); PA(i-14:0/18:1(12Z)-2OH(9,10)); PA(i-14:0/18:1(12Z)-O(9S,10R)); PA(i-14:0/18:1(9Z)-O(12,13)); PA(i-14:0/18:2(10E,12Z)+=O(9)); PA(i-14:0/18:2(9Z,11E)+=O(13)); PA(i-14:0/18:3(10,12,15)-OH(9)); PA(i-14:0/18:3(9,11,15)-OH(13)); PA(i-14:0/20:3(5Z,11Z,14Z)-O(8,9)); PA(i-14:0/20:3(5Z,8Z,11Z)-O(14R,15S)); PA(i-14:0/20:3(5Z,8Z,14Z)-O(11S,12R)); PA(i-14:0/20:3(6,8,11)-OH(5)); PA(i-14:0/20:3(8Z,11Z,14Z)-2OH(5,6)); PA(i-14:0/20:3(8Z,11Z,14Z)-O(5,6)); PA(i-14:0/20:4(5E,8Z,12Z,14Z)-OH(11R)); PA(i-14:0/20:4(5Z,7E,11Z,14Z)-OH(9)); PA(i-14:0/20:4(5Z,8Z,10E,14Z)-OH(12S)); PA(i-14:0/20:4(5Z,8Z,11Z,13E)+=O(15)); PA(i-14:0/20:4(5Z,8Z,11Z,13E)-OH(15S)); PA(i-14:0/20:4(5Z,8Z,11Z,14Z)-OH(16R)); PA(i-14:0/20:4(5Z,8Z,11Z,14Z)-OH(17)); PA(i-14:0/20:4(5Z,8Z,11Z,14Z)-OH(18R)); PA(i-14:0/20:4(5Z,8Z,11Z,14Z)-OH(19S)); PA(i-14:0/20:4(5Z,8Z,11Z,14Z)-OH(20)); PA(i-14:0/20:4(6E,8Z,11Z,13E)-2OH(5S,15S)); PA(i-14:0/20:4(6E,8Z,11Z,14Z)+=O(5)); PA(i-14:0/20:4(6E,8Z,11Z,14Z)-OH(5S)); PA(i-14:0/20:4(6Z,8E,10E,14Z)-2OH(5S,12R)); PA(i-14:0/20:4(7E,9E,11Z,13E)-3OH(5S,6R,15S)); PA(i-14:0/20:4(8Z,11Z,14Z,17Z)-2OH(5S,6R)); PA(i-14:0/20:5(5Z,8Z,10E,14Z,17Z)-OH(12)); PA(i-14:0/20:5(5Z,8Z,11Z,14Z,16E)-OH(18)); PA(i-14:0/20:5(5Z,8Z,11Z,14Z,16E)-OH(18R)); PA(i-14:0/20:5(6E,8Z,11Z,14Z,17Z)-OH(5)); PA(i-14:0/20:5(7Z,9Z,11E,13E,17Z)-3OH(5,6,15)); PA(i-14:0/22:5(4Z,7Z,10Z,13Z,19Z)-O(16,17)); PA(i-14:0/22:6(4Z,7Z,10Z,12E,16Z,19Z)-OH(14)); PA(i-14:0/22:6(4Z,7Z,10Z,13E,15E,19Z)-OH(17)); PA(i-14:0/22:6(4Z,7Z,11E,13Z,15E,19Z)-2OH(10S,17)); PA(i-14:0/22:6(4Z,8Z,10Z,13Z,16Z,19Z)-OH(7)); PA(i-14:0/22:6(5Z,7Z,10Z,13Z,16Z,19Z)-OH(4)); PA(i-14:0/22:6(5Z,8E,10Z,13Z,15E,19Z)-2OH(7S, 17S)); PA(i-14:0/5-iso PGF2VI); PA(i-14:0/6 keto-PGF1alpha); PA(i-14:0/a-13:0); PA(i-14:0/a-15:0); PA(i-14:0/a-17:0); PA(i-14:0/i-12:0); PA(i-14:0/i-13:0); PA(i-14:0/i-14:0); PA(i-14:0/i-15:0); PA(i-14:0/i-16:0); PA(i-14:0/i-17:0); PA(i-14:0/LTE4); PA(i-14:0/PGD1); PA(i-14:0/PGD2); PA(i-14:0/PGE1); PA(i-14:0/PGE2); PA(i-14:0/PGF1alpha); PA(i-14:0/PGF2alpha); PA(i-14:0/PGJ2); PA(i-14:0/TXB2); PA(i-15:0/18:1(12Z)-2OH(9,10)); PA(i-15:0/18:1(12Z)-O(9S,10R)); PA(i-15:0/18:1(9Z)-O(12,13)); PA(i-15:0/18:2(10E,12Z)+=O(9)); PA(i-15:0/18:2(9Z,11E)+=O(13)); PA(i-15:0/18:3(10,12,15)-OH(9)); PA(i-15:0/18:3(9,11,15)-OH(13)); PA(i-15:0/20:3(5Z,11Z,14Z)-O(8,9)); PA(i-15:0/20:3(5Z,8Z,11Z)-O(14R,15S)); PA(i-15:0/20:3(5Z,8Z,14Z)-O(11S,12R)); PA(i-15:0/20:3(6,8,11)-OH(5)); PA(i-15:0/20:3(8Z,11Z,14Z)-2OH(5,6)); PA(i-15:0/20:3(8Z,11Z,14Z)-O(5,6)); PA(i-15:0/20:4(5E,8Z,12Z,14Z)-OH(11R)); PA(i-15:0/20:4(5Z,7E,11Z,14Z)-OH(9)); PA(i-15:0/20:4(5Z,8Z,10E,14Z)-OH(12S)); PA(i-15:0/20:4(5Z,8Z,11Z,13E)+=O(15)); PA(i-15:0/20:4(5Z,8Z,11Z,13E)-OH(15S)); PA(i-15:0/20:4(5Z,8Z,11Z,14Z)-OH(16R)); PA(i-15:0/20:4(5Z,8Z,11Z,14Z)-OH(17)); PA(i-15:0/20:4(5Z,8Z,11Z,14Z)-OH(18R)); PA(i-15:0/20:4(5Z,8Z,11Z,14Z)-OH(19S)); PA(i-15:0/20:4(5Z,8Z,11Z,14Z)-OH(20)); PA(i-15:0/20:4(6E,8Z,11Z,13E)-2OH(5S,15S)); PA(i-15:0/20:4(6E,8Z,11Z,14Z)+=O(5)); PA(i-15:0/20:4(6E,8Z,11Z,14Z)-OH(5S)); PA(i-15:0/20:4(6Z,8E,10E,14Z)-2OH(5S,12R)); PA(i-15:0/20:4(7E,9E,11Z,13E)-3OH(5S,6R,15S)); PA(i-15:0/20:4(8Z,11Z,14Z,17Z)-2OH(5S,6R)); PA(i-15:0/20:5(5Z,8Z,10E,14Z,17Z)-OH(12)); PA(i-15:0/20:5(5Z,8Z,11Z,14Z,16E)-OH(18)); PA(i-15:0/20:5(5Z,8Z,11Z,14Z,16E)-OH(18R)); PA(i-15:0/20:5(6E,8Z,11Z,14Z,17Z)-OH(5)); PA(i-15:0/20:5(7Z,9Z,11E,13E,17Z)-3OH(5,6,15)); PA(i-15:0/22:5(4Z,7Z,10Z,13Z,19Z)-O(16,17)); PA(i-15:0/22:6(4Z,7Z,10Z,12E,16Z,19Z)-OH(14)); PA(i-15:0/22:6(4Z,7Z,10Z,13E,15E,19Z)-OH(17)); PA(i-15:0/22:6(4Z,7Z,11E,13Z,15E,19Z)-2OH(10S,17)); PA(i-15:0/22:6(4Z,8Z,10Z,13Z,16Z,19Z)-OH(7)); PA(i-15:0/22:6(5Z,7Z,10Z,13Z,16Z,19Z)-OH(4)); PA(i-15:0/22:6(5Z,8E,10Z,13Z,15E,19Z)-2OH(7S, 17S)); PA(i-15:0/5-iso PGF2VI); PA(i-15:0/6 keto-PGF1alpha); PA(i-15:0/LTE4); PA(i-15:0/PGD1); PA(i-15:0/PGD2); PA(i-15:0/PGE1); PA(i-15:0/PGE2); PA(i-15:0/PGF1alpha); PA(i-15:0/PGF2alpha); PA(i-15:0/PGJ2); PA(i-15:0/TXB2); PA(i-16:0/18:1(12Z)-2OH(9,10)); PA(i-16:0/18:1(12Z)-O(9S,10R)); PA(i-16:0/18:1(9Z)-O(12,13)); PA(i-16:0/18:2(10E,12Z)+=O(9)); PA(i-16:0/18:2(9Z,11E)+=O(13)); PA(i-16:0/18:3(10,12,15)-OH(9)); PA(i-16:0/18:3(9,11,15)-OH(13)); PA(i-16:0/20:3(5Z,11Z,14Z)-O(8,9)); PA(i-16:0/20:3(5Z,8Z,11Z)-O(14R,15S)); PA(i-16:0/20:3(5Z,8Z,14Z)-O(11S,12R)); PA(i-16:0/20:3(6,8,11)-OH(5)); PA(i-16:0/20:3(8Z,11Z,14Z)-2OH(5,6)); PA(i-16:0/20:3(8Z,11Z,14Z)-O(5,6)); PA(i-16:0/20:4(5E,8Z,12Z,14Z)-OH(11R)); PA(i-16:0/20:4(5Z,7E,11Z,14Z)-OH(9)); PA(i-16:0/20:4(5Z,8Z,10E,14Z)-OH(12S)); PA(i-16:0/20:4(5Z,8Z,11Z,13E)+=O(15)); PA(i-16:0/20:4(5Z,8Z,11Z,13E)-OH(15S)); PA(i-16:0/20:4(5Z,8Z,11Z,14Z)-OH(16R)); PA(i-16:0/20:4(5Z,8Z,11Z,14Z)-OH(17)); PA(i-16:0/20:4(5Z,8Z,11Z,14Z)-OH(18R)); PA(i-16:0/20:4(5Z,8Z,11Z,14Z)-OH(19S)); PA(i-16:0/20:4(5Z,8Z,11Z,14Z)-OH(20)); PA(i-16:0/20:4(6E,8Z,11Z,13E)-2OH(5S,15S)); PA(i-16:0/20:4(6E,8Z,11Z,14Z)+=O(5)); PA(i-16:0/20:4(6E,8Z,11Z,14Z)-OH(5S)); PA(i-16:0/20:4(6Z,8E,10E,14Z)-2OH(5S,12R)); PA(i-16:0/20:4(7E,9E,11Z,13E)-3OH(5S,6R,15S)); PA(i-16:0/20:4(8Z,11Z,14Z,17Z)-2OH(5S,6R)); PA(i-16:0/20:5(5Z,8Z,10E,14Z,17Z)-OH(12)); PA(i-16:0/20:5(5Z,8Z,11Z,14Z,16E)-OH(18)); PA(i-16:0/20:5(5Z,8Z,11Z,14Z,16E)-OH(18R)); PA(i-16:0/20:5(6E,8Z,11Z,14Z,17Z)-OH(5)); PA(i-16:0/20:5(7Z,9Z,11E,13E,17Z)-3OH(5,6,15)); PA(i-16:0/22:5(4Z,7Z,10Z,13Z,19Z)-O(16,17)); PA(i-16:0/22:6(4Z,7Z,10Z,12E,16Z,19Z)-OH(14)); PA(i-16:0/22:6(4Z,7Z,10Z,13E,15E,19Z)-OH(17)); PA(i-16:0/22:6(4Z,7Z,11E,13Z,15E,19Z)-2OH(10S,17)); PA(i-16:0/22:6(4Z,8Z,10Z,13Z,16Z,19Z)-OH(7)); PA(i-16:0/22:6(5Z,7Z,10Z,13Z,16Z,19Z)-OH(4)); PA(i-16:0/22:6(5Z,8E,10Z,13Z,15E,19Z)-2OH(7S, 17S)); PA(i-16:0/5-iso PGF2VI); PA(i-16:0/6 keto-PGF1alpha); PA(i-16:0/LTE4); PA(i-16:0/PGD1); PA(i-16:0/PGD2); PA(i-16:0/PGE1); PA(i-16:0/PGE2); PA(i-16:0/PGF1alpha); PA(i-16:0/PGF2alpha); PA(i-16:0/PGJ2); PA(i-16:0/TXB2); PA(i-17:0/18:1(12Z)-2OH(9,10)); PA(i-17:0/18:1(12Z)-O(9S,10R)); PA(i-17:0/18:1(9Z)-O(12,13)); PA(i-17:0/18:2(10E,12Z)+=O(9)); PA(i-17:0/18:2(9Z,11E)+=O(13)); PA(i-17:0/18:3(10,12,15)-OH(9)); PA(i-17:0/18:3(9,11,15)-OH(13)); PA(i-17:0/20:3(5Z,11Z,14Z)-O(8,9)); PA(i-17:0/20:3(5Z,8Z,11Z)-O(14R,15S)); PA(i-17:0/20:3(5Z,8Z,14Z)-O(11S,12R)); PA(i-17:0/20:3(6,8,11)-OH(5)); PA(i-17:0/20:3(8Z,11Z,14Z)-2OH(5,6)); PA(i-17:0/20:3(8Z,11Z,14Z)-O(5,6)); PA(i-17:0/20:4(5E,8Z,12Z,14Z)-OH(11R)); PA(i-17:0/20:4(5Z,7E,11Z,14Z)-OH(9)); PA(i-17:0/20:4(5Z,8Z,10E,14Z)-OH(12S)); PA(i-17:0/20:4(5Z,8Z,11Z,13E)+=O(15)); PA(i-17:0/20:4(5Z,8Z,11Z,13E)-OH(15S)); PA(i-17:0/20:4(5Z,8Z,11Z,14Z)-OH(16R)); PA(i-17:0/20:4(5Z,8Z,11Z,14Z)-OH(17)); PA(i-17:0/20:4(5Z,8Z,11Z,14Z)-OH(18R)); PA(i-17:0/20:4(5Z,8Z,11Z,14Z)-OH(19S)); PA(i-17:0/20:4(5Z,8Z,11Z,14Z)-OH(20)); PA(i-17:0/20:4(6E,8Z,11Z,13E)-2OH(5S,15S)); PA(i-17:0/20:4(6E,8Z,11Z,14Z)+=O(5)); PA(i-17:0/20:4(6E,8Z,11Z,14Z)-OH(5S)); PA(i-17:0/20:4(6Z,8E,10E,14Z)-2OH(5S,12R)); PA(i-17:0/20:4(7E,9E,11Z,13E)-3OH(5S,6R,15S)); PA(i-17:0/20:4(8Z,11Z,14Z,17Z)-2OH(5S,6R)); PA(i-17:0/20:5(5Z,8Z,10E,14Z,17Z)-OH(12)); PA(i-17:0/20:5(5Z,8Z,11Z,14Z,16E)-OH(18)); PA(i-17:0/20:5(5Z,8Z,11Z,14Z,16E)-OH(18R)); PA(i-17:0/20:5(6E,8Z,11Z,14Z,17Z)-OH(5)); PA(i-17:0/20:5(7Z,9Z,11E,13E,17Z)-3OH(5,6,15)); PA(i-17:0/22:5(4Z,7Z,10Z,13Z,19Z)-O(16,17)); PA(i-17:0/22:6(4Z,7Z,10Z,12E,16Z,19Z)-OH(14)); PA(i-17:0/22:6(4Z,7Z,10Z,13E,15E,19Z)-OH(17)); PA(i-17:0/22:6(4Z,7Z,11E,13Z,15E,19Z)-2OH(10S,17)); PA(i-17:0/22:6(5Z,7Z,10Z,13Z,16Z,19Z)-OH(4)); PA(i-17:0/22:6(5Z,8E,10Z,13Z,15E,19Z)-2OH(7S, 17S)); PA(i-17:0/5-iso PGF2VI); PA(i-17:0/6 keto-PGF1alpha); PA(i-17:0/LTE4); PA(i-17:0/PGD1); PA(i-17:0/PGD2); PA(i-17:0/PGE1); PA(i-17:0/PGE2); PA(i-17:0/PGF1alpha); PA(i-17:0/PGF2alpha); PA(i-17:0/PGJ2); PA(i-17:0/TXB2); PA(i-18:0/18:1(12Z)-2OH(9,10)); PA(i-18:0/18:1(12Z)-O(9S,10R)); PA(i-18:0/18:1(9Z)-O(12,13)); PA(i-18:0/18:2(10E,12Z)+=O(9)); PA(i-18:0/18:2(9Z,11E)+=O(13)); PA(i-18:0/18:3(10,12,15)-OH(9)); PA(i-18:0/18:3(9,11,15)-OH(13)); PA(i-18:0/20:3(5Z,11Z,14Z)-O(8,9)); PA(i-18:0/20:3(5Z,8Z,11Z)-O(14R,15S)); PA(i-18:0/20:3(5Z,8Z,14Z)-O(11S,12R)); PA(i-18:0/20:3(6,8,11)-OH(5)); PA(i-18:0/20:3(8Z,11Z,14Z)-2OH(5,6))